De Novo Triacylglycerol Biosynthesis TG(21:0/i-15:0/i-24:0) (SMP0035778, PW036680)

Organism: Homo sapiens
Category: Metabolic

Description:
A triglyceride (TG, triacylglycerol, TAG, or triacylglyceride) is an ester derived from glycerol and three fatty acids. Triglycerides are the main constituents of body fat in humans and other animals, as well as vegetable fat. They are also present in the blood to enable the bidirectional transference of adipose fat and blood glucose from the liver, and are a major component of human skin oils. (Wikipedia) De novo biosynthesis of triglycerides is also known as the phosphatidic acid pathway, and it is mainly associated with the liver and adipose tissue. All membrane-localized enzymes are coloured dark green in the image. First, dihydroxyacetone phosphate (or glycerone phosphate) from glycolysis is used by the cytosolic enzyme glycerol-3-phosphate dehydrogenase [NAD(+)] to synthesize sn-glycerol 3-phosphate. Second, the mitochondrial outer membrane enzyme glycerol-3-phosphate acyltransferase esterifies an acyl-group to the sn-1 position of sn-glycerol 3-phosphate to form 1-acyl-sn-glycerol 3-phosphate (lysophosphatidic acid or LPA). The next three steps are localized to the endoplasmic reticulum membrane. The enzyme 1-acyl-sn-glycerol-3-phosphate acyltransferase converts LPA into phosphatidic acid (1,2-diacyl-sn-glycerol 3-phosphate) by esterifying an acyl-group to the sn-2 position of the glycerol backbone. Next, magnesium-dependent phosphatidate phosphatase catalyzes the conversion of phosphatidic acid into diacylglycerol. Last, the enzyme diacylglycerol O-acyltransferase synthesizes triacylglycerol from diacylglycerol and a fatty acyl-CoA.

Proteins:
Glycerol-3-phosphate acyltransferase 1, mitochondrial (GPAM, Q9HCL2); Glycerol-3-phosphate dehydrogenase [NAD(+)], cytoplasmic (GPD1, P21695); 1-acyl-sn-glycerol-3-phosphate acyltransferase alpha (AGPAT1, Q99943); Diacylglycerol O-acyltransferase 1 (DGAT1, O75907); Phosphatidate phosphatase LPIN1 (LPIN1, Q14693)

Metabolites:
Coenzyme A; DG(21:0/i-15:0/0:0); Dihydroxyacetone phosphate; Glycerol 3-phosphate; Heneicosanoyl-CoA; Hydrogen Ion; Isopentadecanoyl-CoA; Isotetracosanoyl-CoA; LPA(21:0/0:0); NAD; NADH; PA(21:0/i-15:0); Phosphate; TG(21:0/i-15:0/i-24:0); Water

Reactions and transport:
1. NADH + Dihydroxyacetone phosphate + Hydrogen Ion => NAD + Glycerol 3-phosphate; catalysed by Glycerol-3-phosphate dehydrogenase [NAD(+)], cytoplasmic (GPD1)
2. Heneicosanoyl-CoA + Glycerol 3-phosphate => Coenzyme A + LPA(21:0/0:0); catalysed by Glycerol-3-phosphate acyltransferase 1, mitochondrial (GPAM)
3. Isopentadecanoyl-CoA + LPA(21:0/0:0) => Coenzyme A + PA(21:0/i-15:0); catalysed by 1-acyl-sn-glycerol-3-phosphate acyltransferase alpha (AGPAT1)
4. Water + PA(21:0/i-15:0) => DG(21:0/i-15:0/0:0) + Phosphate; catalysed by Phosphatidate phosphatase LPIN1 (LPIN1)
5. Isotetracosanoyl-CoA + DG(21:0/i-15:0/0:0) => Coenzyme A + TG(21:0/i-15:0/i-24:0); catalysed by Diacylglycerol O-acyltransferase 1 (DGAT1)

Linked pathways:
Glycolysis via Dihydroxyacetone phosphate

References:
PMID 18238778, PMID 21873652, PMID 16214399, PMID 8944226, PMID 24549054, PMID 7772607, PMID 14702039, PMID 17974005